Generated by homology with MetaCyc database (JunGeng/Microbiota-D3): sucrose biosynthesis II
Organism: Anaerostipes caccae L1-92
4 reactions and 4 genes.

1. glucokinase;alpha-D-glucopyranose 6-kinase;ATP:D-glucose 6-phosphotransferase;hexokinase, EC 2.7.1.1, 2.7.1.2
   ATP + D-Glucose => ADP + D-glucose-6-phosphate + H+  (system)
   Genes: WP_006566143.1

2. phosphoglucomutase;alpha-phosphoglucomutase, EC 5.4.2.2
   alpha-D-glucopyranose 1-phosphate <=> D-glucose-6-phosphate  (system)
   Genes: WP_006568163.1

3. phosphohexose isomerase;phosphoglucose isomerase;glucose-6-phosphate isomerase;Glucose-6-phosphate isomerase;glucose 6-phosphate isomerase, EC 5.3.1.9
   D-glucose-6-phosphate <=> beta-D-fructofuranose 6-phosphate  (system)
   Genes: LCQ53_RS07035

4. UTP-glucose-1-phosphate uridylyltransferase;UTP--glucose-1-phosphate uridylyltransferase;UDP-glucose pyrophosphorylase;UTPmdashglucose-1-phosphate uridylyltransferase;UTP:glucose-1-phosphate uridylyltransferase;UDP-galactose/glucose pyrophosphorylase;UDP-D-glucose pyrophosphorylase, EC 2.7.7.64, 2.7.7.9
   alpha-D-glucopyranose 1-phosphate + H+ + UTP <=> UDP-alpha-D-glucose + diphosphate  (system)
   Genes: WP_006565696.1
   Evidence: PMID 16829585

Genes: WP_006566143.1, WP_006565696.1, WP_006568163.1, LCQ53_RS07035